A KEGG organism pathway
Organism: Enterobacter cloacae GGT036 (Prokaryotes > Bacteria > Enterobacteria > Enterobacter)
Projected from a reference pathway through KEGG orthologs, so not all of it need apply to this organism.

[Reaction sequence 1]
1. Acetyl-CoA + Oxaloacetate <=> Citrate. Citrate + CoA <=> Acetyl-CoA + H2O + Oxaloacetate (R00351, EC 2.3.3.1). Catalysed by citrate synthase: EC036_12500.
2. Citrate <=> Isocitrate. Citrate <=> cis-Aconitate + H2O (R01325, EC 4.2.1.3). Catalysed by aconitate hydratase 2 / 2-methylisocitrate dehydratase: EC036_07500; aconitate hydratase A / 2-methylisocitrate dehydratase: EC036_24300. Then: Isocitrate <=> cis-Aconitate + H2O (R01900, EC 4.2.1.3). Catalysed by aconitate hydratase 2 / 2-methylisocitrate dehydratase: EC036_07500; aconitate hydratase A / 2-methylisocitrate dehydratase: EC036_24300. Alternatively: Citrate <=> Isocitrate (R01324, EC 4.2.1.3). Catalysed by aconitate hydratase 2 / 2-methylisocitrate dehydratase: EC036_07500; aconitate hydratase A / 2-methylisocitrate dehydratase: EC036_24300.
3. Isocitrate => 2-Oxoglutarate. Isocitrate + NADP+ <=> Oxalosuccinate + NADPH + H+ (R01899, EC 1.1.1.42). Catalysed by isocitrate dehydrogenase: EC036_16940. Then: Oxalosuccinate <=> 2-Oxoglutarate + CO2 (R00268, EC 1.1.1.42). Catalysed by isocitrate dehydrogenase: EC036_16940. Alternatively: Isocitrate + NADP+ <=> 2-Oxoglutarate + CO2 + NADPH + H+ (R00267, EC 1.1.1.42). Catalysed by isocitrate dehydrogenase: EC036_16940.
4. 2-Oxoglutarate + Enzyme N6-(lipoyl)lysine => [Dihydrolipoyllysine-residue succinyltransferase] S-succinyldihydrolipoyllysine. 2-Oxoglutarate + Thiamin diphosphate <=> 3-Carboxy-1-hydroxypropyl-ThPP + CO2 (R00621, EC 1.2.4.2). Catalysed by 2-oxoglutarate dehydrogenase E1 component: EC036_12550. Then: 3-Carboxy-1-hydroxypropyl-ThPP + Enzyme N6-(lipoyl)lysine <=> [Dihydrolipoyllysine-residue succinyltransferase] S-succinyldihydrolipoyllysine + Thiamin diphosphate (R03316, EC 1.2.4.2). Catalysed by 2-oxoglutarate dehydrogenase E1 component: EC036_12550. Alternatively: 2-Oxoglutarate + Enzyme N6-(lipoyl)lysine <=> [Dihydrolipoyllysine-residue succinyltransferase] S-succinyldihydrolipoyllysine + CO2 (R01700, EC 1.2.4.2). Catalysed by 2-oxoglutarate dehydrogenase E1 component: EC036_12550.
5. [Dihydrolipoyllysine-residue succinyltransferase] S-succinyldihydrolipoyllysine <=> Succinyl-CoA + Enzyme N6-(dihydrolipoyl)lysine. Succinyl-CoA + Enzyme N6-(dihydrolipoyl)lysine <=> CoA + [Dihydrolipoyllysine-residue succinyltransferase] S-succinyldihydrolipoyllysine (R02570, EC 2.3.1.61). Catalysed by 2-oxoglutarate dehydrogenase E2 component (dihydrolipoamide succinyltransferase): EC036_12560.
6. Enzyme N6-(dihydrolipoyl)lysine <=> Enzyme N6-(lipoyl)lysine. Enzyme N6-(dihydrolipoyl)lysine + NAD+ <=> Enzyme N6-(lipoyl)lysine + NADH + H+ (R07618, EC 1.8.1.4). Catalysed by dihydrolipoyl dehydrogenase: EC036_07460.
7. Succinyl-CoA <=> Succinate. ATP + Succinate + CoA <=> ADP + Orthophosphate + Succinyl-CoA (R00405, EC 6.2.1.5). Catalysed by succinyl-CoA synthetase alpha subunit: EC036_12580; succinyl-CoA synthetase beta subunit: EC036_12570.
8. Succinate <=> Fumarate. Quinone + Succinate <=> Hydroquinone + Fumarate (R02164, EC 1.3.5.1). Catalysed by succinate dehydrogenase flavoprotein subunit: EC036_12530; succinate dehydrogenase iron-sulfur subunit: EC036_12540; succinate dehydrogenase cytochrome b subunit: EC036_12510; succinate dehydrogenase membrane anchor subunit: EC036_12520; succinate dehydrogenase flavoprotein subunit: EC036_03830; succinate dehydrogenase iron-sulfur subunit: EC036_03820; succinate dehydrogenase subunit C: EC036_03810; succinate dehydrogenase subunit D: EC036_03800.
9. Fumarate <=> (S)-Malate. (S)-Malate <=> Fumarate + H2O (R01082, EC 4.2.1.2). Catalysed by fumarate hydratase D: EC036_18310; fumarate hydratase, class I: EC036_18910, EC036_28150; fumarate hydratase, class II: EC036_18920.
10. (S)-Malate => Oxaloacetate. (S)-Malate + NAD+ <=> Oxaloacetate + NADH + H+ (R00342, EC 1.1.1.37). Catalysed by malate dehydrogenase: EC036_39950. Alternatively: (S)-Malate + Quinone <=> Oxaloacetate + Hydroquinone (R00361, EC 1.1.5.4). Catalysed by malate dehydrogenase (quinone): EC036_30680.

[Reaction sequence 2]
1. Pyruvate + Thiamin diphosphate => 2-(alpha-Hydroxyethyl)thiamine diphosphate. Pyruvate + Thiamin diphosphate <=> 2-(alpha-Hydroxyethyl)thiamine diphosphate + CO2 (R00014, EC 1.2.4.1). Catalysed by pyruvate dehydrogenase E1 component: EC036_07440.
2. 2-(alpha-Hydroxyethyl)thiamine diphosphate + Enzyme N6-(lipoyl)lysine <=> [Dihydrolipoyllysine-residue acetyltransferase] S-acetyldihydrolipoyllysine + Thiamin diphosphate (R03270, EC 1.2.4.1). Catalysed by pyruvate dehydrogenase E1 component: EC036_07440.
3. [Dihydrolipoyllysine-residue acetyltransferase] S-acetyldihydrolipoyllysine <=> Acetyl-CoA + Enzyme N6-(dihydrolipoyl)lysine. Acetyl-CoA + Enzyme N6-(dihydrolipoyl)lysine <=> CoA + [Dihydrolipoyllysine-residue acetyltransferase] S-acetyldihydrolipoyllysine (R02569, EC 2.3.1.12). Catalysed by pyruvate dehydrogenase E2 component (dihydrolipoyllysine-residue acetyltransferase): EC036_07450.
- Alternative to steps 1-3: Pyruvate => Acetyl-CoA. Pyruvate + CoA + NAD+ <=> Acetyl-CoA + CO2 + NADH + H+ (R00209, EC 1.2.1.104). Catalysed by pyruvate dehydrogenase E1 component: EC036_07440; dihydrolipoyl dehydrogenase: EC036_07460; pyruvate dehydrogenase E2 component (dihydrolipoyllysine-residue acetyltransferase): EC036_07450. Alternatively: 2 Reduced ferredoxin + Acetyl-CoA + CO2 + 2 H+ <=> 2 Oxidized ferredoxin + Pyruvate + CoA (R01196, EC 1.2.7.1). Catalysed by pyruvate-ferredoxin/flavodoxin oxidoreductase: EC036_22990. Alternatively: Pyruvate + CoA + Oxidized flavodoxin <=> Acetyl-CoA + CO2 + Reduced flavodoxin (R10866, EC 1.2.8.1). Catalysed by pyruvate-ferredoxin/flavodoxin oxidoreductase: EC036_22990.
4. Enzyme N6-(dihydrolipoyl)lysine <=> Enzyme N6-(lipoyl)lysine. Reaction R07618 (EC036_07460), as in step 6 of reaction sequence 1.

[Further reactions]
- Oxaloacetate => Phosphoenolpyruvate. ATP + Oxaloacetate <=> ADP + Phosphoenolpyruvate + CO2 (R00341, EC 4.1.1.49). Catalysed by phosphoenolpyruvate carboxykinase (ATP): EC036_41350.

[Compounds on the reference map, across all species]
Pyruvate; Acetyl-CoA; 2-Oxoglutarate; Oxaloacetate; Succinate; Thiamin diphosphate; Phosphoenolpyruvate; Succinyl-CoA; Fumarate; (S)-Malate; Citrate; Isocitrate; cis-Aconitate; 2-(alpha-Hydroxyethyl)thiamine diphosphate; Oxalosuccinate; 3-Carboxy-1-hydroxypropyl-ThPP; Enzyme N6-(lipoyl)lysine; Enzyme N6-(dihydrolipoyl)lysine; [Dihydrolipoyllysine-residue succinyltransferase] S-succinyldihydrolipoyllysine; [Dihydrolipoyllysine-residue acetyltransferase] S-acetyldihydrolipoyllysine

The pathway described above: Citrate cycle (TCA cycle) - Enterobacter cloacae GGT036
KEGG pathway eclg00020
Class: Metabolism > Carbohydrate metabolism

The citrate cycle (TCA cycle, Krebs cycle) is an important aerobic pathway for the final steps of the oxidation of carbohydrates and fatty acids. The cycle starts with acetyl-CoA, the activated form of acetate, derived from glycolysis and pyruvate oxidation for carbohydrates and from beta oxidation of fatty acids. The two-carbon acetyl group in acetyl-CoA is transferred to the four-carbon compound of oxaloacetate to form the six-carbon compound of citrate. In a series of reactions two carbons in citrate are oxidized to CO2 and the reaction pathway supplies NADH for use in the oxidative phosphorylation and other metabolic processes. The pathway also supplies important precursor metabolites including 2-oxoglutarate. At the end of the cycle the remaining four-carbon part is transformed back to oxaloacetate. According to the genome sequence data, many organisms seem to lack genes for the full cycle, but contain genes for specific segments.

[Modules complete in this genome]
- Citrate cycle, first carbon oxidation, oxaloacetate => 2-oxoglutarate (M00010)
- Citrate cycle, second carbon oxidation, 2-oxoglutarate => oxaloacetate (M00011)
- Gluconeogenesis, oxaloacetate => fructose-6P (M00003)
- Citrate cycle (TCA cycle, Krebs cycle) (M00009)
- Pyruvate oxidation, pyruvate => acetyl-CoA (M00307)

[Related pathways]
- Glycolysis / Gluconeogenesis; Ascorbate and aldarate metabolism; Fatty acid biosynthesis; Fatty acid degradation; Oxidative phosphorylation; Arginine biosynthesis; Alanine, aspartate and glutamate metabolism; Valine, leucine and isoleucine degradation; Tyrosine metabolism; D-Amino acid metabolism; Glyoxylate and dicarboxylate metabolism
